Glutathione metabolism in Helicobacter pylori Hp P 2b
Subsystem of AGORA2 Helicobacter pylori Hp P 2b, a genome-scale metabolic model of Helicobacter pylori Hp P 2b, version 2.01. It holds 8 reactions and 5 genes.
Reactions are grouped by the subsystem they have in other AGORA2 strains.

- L-3-Cyanoalanine + L-glutamate + H+ <-> gamma-Glutamyl-beta-cyanoalanine + H2O in the cytoplasm. (5-Glutamyl)-peptide:amino-acid 5-glutamyltransferase (EC 2.3.2.2), encoded by AYS08_RS05450.
- L-3-Cyanoalanine + L-glutamate + 2 H+ -> gamma-Glutamyl-3-aminopropiononitrile + CO2 + H2O in the cytoplasm. (5-Glutamyl)-peptide:amino-acid 5-glutamyltransferase (EC 2.3.2.2), encoded by AYS08_RS05450.
- L-cysteinylglycine + H2O -> L-cysteine + Glycine in the cytoplasm. Alanyl Aminopeptidase (Cys-Gly) (EC 3.4.11.1, 3.4.11.2, 3.4.11.23, 3.4.13.-, 3.4.13.18), encoded by AYS08_RS07015 or AYS08_RS03100.
- ATP + L-cysteine + L-glutamate -> ADP + gamma-L-Glutamyl-L-cysteine + H+ + phosphate in the cytoplasm. Gamma-Glutamylcysteine Synthetase (EC 6.3.2.2), no gene assigned.
- ATP + gamma-L-Glutamyl-L-cysteine + Glycine -> ADP + Reduced glutathione + H+ + phosphate in the cytoplasm. Glutathione Synthetase (EC 6.3.2.3), no gene assigned.
- (gamma-Glutamylcysteine)n-glycine + Reduced glutathione <-> [Glu(-Cys)]n+1-Gly + Glycine in the cytoplasm. Glutathione:poly(4-glutamyl-cysteinyl)glycine 4-glutamylcysteinyltransferase, encoded by WP_001254484.1.
- L-cysteinylglycine + L-glutamate -> Reduced glutathione + H2O in the cytoplasm. Gamma-glutamyltransferase (EC 2.3.2.2), encoded by AYS08_RS05450.
- N1,N8-Bis(glutathionyl)spermidine + Hydroperoxide <-> H2O + ROH + Trypanothione disulfide in the cytoplasm. trypanothione:hydroperoxide oxidoreductase, encoded by WP_000412977.1.